Sulfur metabolism in Mobiluncus curtisii ATCC 43063
Subsystem of AGORA 1.03 Mobiluncus curtisii ATCC 43063, a genome-scale metabolic model of Mobiluncus curtisii ATCC 43063. It holds 3 reactions and 6 genes.

- 2-Demethylmenaquinol 8 [cytosol] + Dimethyl sulfoxide [extracellular space] -> 2-Demethylmenaquinone 8 [cytosol] + Dimethyl sulfide [extracellular space] + H2O [extracellular space]. Dimethyl sulfoxide reductase (2-demethylmenaquinone), encoded by 548479.6.peg.987 and 548479.6.peg.988 and 548479.6.peg.989 and 548479.6.peg.990.
- Dimethyl sulfoxide [extracellular space] + Menaquinol 8 [cytosol] -> Dimethyl sulfide [extracellular space] + H2O [extracellular space] + Menaquinone 8 [cytosol]. Dimethyl sulfoxide reductase (Menaquinol), encoded by 548479.6.peg.987 and 548479.6.peg.988 and 548479.6.peg.989 and 548479.6.peg.990.
- H+ + NADPH + Oxidized thioredoxin <-> NADP+ + Reduced thioredoxin in the cytosol. Thioredoxin reductase (EC 1.8.1.9), encoded by g.2215.peg.1140 or g.2215.peg.1743.

Genes: 548479.6.peg.987, 548479.6.peg.988, 548479.6.peg.989, 548479.6.peg.990, g.2215.peg.1140, g.2215.peg.1743